Organism: Caenorhabditis elegans
Category: Metabolic

Summary
A triglyceride (TG, triacylglycerol, TAG, or triacylglyceride) is an ester derived from glycerol and three fatty acids. Triglycerides are the main constituents of body fat in humans and other animals, as well as vegetable fat (Wikipedia). De novo biosynthesis of triglycerides is also known as the phosphatidic acid pathway. All membrane-localized enzymes are coloured dark green in the image. First, dihydroxyacetone phosphate (or glycerone phosphate) from glycolysis is used by the cytoplasmic enzyme glycerol-3-phosphate dehydrogenase [NAD(+)] to synthesize sn-glycerol 3-phosphate. Second, the mitochondrial outer membrane enzyme glycerol-3-phosphate acyltransferase esterifies an acyl-group to the sn-1 position of sn-glycerol 3-phosphate to form 1-acyl-sn-glycerol 3-phosphate (lysophosphatidic acid or LPA). The next three steps are localized to the endoplasmic reticulum membrane. The enzyme 1-acyl-sn-glycerol-3-phosphate acyltransferase converts LPA into phosphatidic acid (1,2-diacyl-sn-glycerol 3-phosphate) by esterifying an acyl-group to the sn-2 position of the glycerol backbone. Next, phosphatidate phosphatase catalyzes the conversion of phosphatidic acid into diacylglycerol. Last, the enzyme diacylglycerol O-acyltransferase synthesizes triacylglycerol from diacylglycerol and a fatty acyl-CoA.

Steps
1. NADH + Dihydroxyacetone phosphate + Hydrogen Ion => NAD + Glycerol 3-phosphate; enzyme: Glycerol-3-phosphate dehydrogenase [NAD(+)], cytoplasmic (gpdh-2)
2. Tetradecanoyl-CoA + Glycerol 3-phosphate => Coenzyme A + LPA(14:0/0:0); enzyme: Probable glycerol-3-phosphate acyltransferase, mitochondrial (acl-6)
3. Transport: LPA(14:0/0:0) [Mitochondrial Outer Membrane] => LPA(14:0/0:0) [Endoplasmic Reticulum Membrane]
4. Isoheptadecanoyl-CoA + LPA(14:0/0:0) => Coenzyme A + PA(14:0/i-17:0); enzyme: Putative 1-acyl-sn-glycerol-3-phosphate acyltransferase acl-1 (acl-1)
5. Water + PA(14:0/i-17:0) => DG(14:0/i-17:0/0:0) + Phosphate; enzyme: LiPIN (Mammalian lipodystrophy associated) homolog (lpin-1)
6. DG(14:0/i-17:0/0:0) + gamma-Linolenoyl-CoA => Coenzyme A + TG(14:0/i-17:0/18:3(6Z,9Z,12Z)); enzyme: O-acyltransferase (mboa-2)

Linked pathways
Glycolysis via Dihydroxyacetone phosphate

Proteins
Probable glycerol-3-phosphate dehydrogenase 2 (gpdh-2, P34517); O-acyltransferase (mboa-2, Q9NCE1); LiPIN (Mammalian lipodystrophy associated) homolog (lpin-1, Q9XXT5); Putative 1-acyl-sn-glycerol-3-phosphate acyltransferase acl-1 (acl-1, Q93841); Probable glycerol-3-phosphate acyltransferase, mitochondrial (acl-6, Q22949)

Metabolites
Coenzyme A; DG(14:0/i-17:0/0:0); Dihydroxyacetone phosphate; Glycerol 3-phosphate; Hydrogen Ion; Isoheptadecanoyl-CoA; LPA(14:0/0:0); NAD; NADH; PA(14:0/i-17:0); Phosphate; TG(14:0/i-17:0/18:3(6Z,9Z,12Z)); Tetradecanoyl-CoA; Water; gamma-Linolenoyl-CoA

References
PMID 8944226, PMID 28978773, PMID 26121959

Pathway: De Novo Triacylglycerol Biosynthesis TG(14:0/i-17:0/18:3(6Z,9Z,12Z)) (SMP0085502, PW086521)